L-lysine biosynthesis V in Bacteroides fragilis YCH46
Subsystem of Generated by homology with MetaCyc database (JunGeng/Microbiota-D3), a genome-scale metabolic model of Bacteroides fragilis YCH46. It holds 3 reactions and 3 genes.

1. L-2-aminoadipate semialdehyde transaminase;[LysW]-L-2-aminoadipate semialdehyde transaminase (RXN-5184)
   2-oxoglutarate + C-terminal-gamma-L-glutamyl-L-lysine group ⇌ L-glutamate + C-terminal-L-glutamyl-gamma-L-alpha-aminoadipate semialdehyde(2-)  (system)
   Genes: YP_097814.1

2. [LysW]-L-L-2-aminoadipate 6-kinase;[LysW]-L-2aminoadipate 6-kinase;[LysW]-L-2-aminoadipate 6-kinase (RXN-5182)
   ATP + C-terminal-L-glutamyl-gamma-L-alpha-aminoadipate(3-) → ADP + C-terminal-L-glutamyl-gamma-L-alpha-aminoadipate 6-phosphate(4-)  (system)
   Genes: YP_097523.1

3. [LysW]-L-2-aminoadipate 6-phosphate reductase (RXN-5183)
   C-terminal-L-glutamyl-gamma-L-alpha-aminoadipate 6-phosphate(4-) + NADPH + H+ → C-terminal-L-glutamyl-gamma-L-alpha-aminoadipate semialdehyde(2-) + NADP+ + phosphate  (system)
   Genes: YP_097815.1